Fatty Acid Metabolism in Lactobacillus reuteri DSM 20016
Subsystem of EMBL GEMs Lactobacillus reuteri DSM 20016, a genome-scale metabolic model of Lactobacillus reuteri DSM 20016. It holds 3 reactions.
The model file names no subsystems; reactions are grouped by the subsystem or pathway that their identifiers have in BiGG, VMH, KEGG or MetaCyc, so a group may be only a fragment of its pathway.

1. FAO10
   ATP + 9 CoA + 7 FAD + 8 H2O + 8 NAD+ + Octadecenoate (n-C18:1) => 9 Acetyl-CoA + AMP + 7 FADH2 + 8 H+ + 8 NADH + Diphosphate  (cytosol)

2. FAS200
   3 H+ + Malonyl-CoA + 2 NADPH + Octadecanoate (n-C18:0) => CO2 + CoA + H2O + 2 NADP+ + Arachidic acid  (cytosol)

3. PLCD
   H2O + Phosphatidyl 1D myo inositol => 1,2-Diacyl-sn-glycerol (dihexadecanoyl, n-C16:0) + H+ + 1D-myo-Inositol 1-phosphate  (cytosol)